One subsystem of KBase model GCF_000525635.1, a genome-scale metabolic model of Kutzneria viridogrisea DSM 43870: 14 reactions and 17 genes.
The model file names no subsystems; reactions are grouped by the subsystem or pathway that their identifiers have in BiGG, VMH, KEGG or MetaCyc, so a group may be only a fragment of its pathway.

- H2O + Nicotinamide ribonucleotide => Phosphate + N-Ribosylnicotinamide in the cytosol. Nicotinamide ribonucleotide phosphohydrolase (EC 3.1.3.5), encoded by KALB_RS22065 and KALB_RS00890. KEGG R02323.
- Phosphate + N-Ribosylnicotinamide <=> H+ + Nicotinamide + Ribose 1-phosphate in the cytosol. N-Ribosylnicotinamide:orthophosphate ribosyltransferase (EC 2.4.2.1), encoded by KALB_RS39270. KEGG R02294.
- H2O + Nicotinamide => NH3 + Niacin in the cytosol. Nicotinamide amidohydrolase (EC 3.5.1.19, 3.5.1.4), encoded by KALB_RS06135. KEGG R01268.
- Phosphate + Nicotinate D-ribonucleoside <=> H+ + Niacin + Ribose 1-phosphate in the cytosol. Nicotinate D-ribonucleoside:orthophosphate ribosyltransferase (EC 2.4.2.1), encoded by KALB_RS39270. KEGG R02295.
- PPi + Nicotinate ribonucleotide <=> PRPP + Niacin in the cytosol. Nicotinate D-ribonucleotide:diphosphate phosphoribosyltransferase (EC 2.4.2.11), encoded by KALB_RS06140. KEGG R01724.
- H+ + PRPP + Quinolinate => CO2 + PPi + Nicotinate ribonucleotide in the cytosol. Nicotinate-nucleotide:pyrophosphate phosphoribosyltransferase (carboxylating) (EC 2.4.2.19), encoded by KALB_RS34720. KEGG R03348.
- H2O + Nicotinate ribonucleotide => Phosphate + Nicotinate D-ribonucleoside in the cytosol. Nicotinate D-ribonucleotide phosphohydrolase (EC 3.1.3.5), encoded by KALB_RS22065 and KALB_RS00890. KEGG R03346.
- ATP + Nicotinate ribonucleotide <=> PPi + Deamido-NAD in the cytosol. ATP:nicotinamide-nucleotide adenylyltransferase (EC 2.7.7.1, 2.7.7.18), encoded by KALB_RS08005. KEGG R03005.
- H2O + ATP + L-Glutamine + Deamido-NAD => NAD + PPi + AMP + L-Glutamate + 2 H+ in the cytosol. Deamido-NAD+:L-glutamine amido-ligase (AMP-forming) (EC 6.3.5.1), encoded by KALB_RS05310. KEGG R00257.
- ATP + NH3 + Deamido-NAD => NAD + PPi + AMP + 2 H+ in the cytosol. deamido-NAD+:ammonia ligase (AMP-forming) (EC 6.3.1.5, 6.3.5.1), encoded by KALB_RS12300 and KALB_RS05310. KEGG R00189.
- NAD + NADPH <=> NADH + NADP in the cytosol. NADPH:NAD+ oxidoreductase (B-specific) (EC 1.6.1.1, 1.6.1.2, 1.6.1.3), encoded by KALB_RS36185 or (KALB_RS31205 and KALB_RS31210) or KALB_RS31215. KEGG R00112.
- ATP + NAD <=> NADP + ADP + H+ in the cytosol. ATP:NAD+ 2'-phosphotransferase (EC 2.7.1.23), encoded by KALB_RS31640 and KALB_RS28775. KEGG R00104.
- O2 + L-Aspartate => H2O2 + H+ + Iminoaspartate in the cytosol. L-aspartate:oxygen oxidoreductase (EC 1.4.3.16), encoded by KALB_RS34725. KEGG R00481.
- Glycerone-phosphate + Iminoaspartate => 2 H2O + Phosphate + Quinolinate in the cytosol. glycerone phosphate:iminosuccinate alkyltransferase (cyclizing) (EC 2.5.1.72), encoded by KALB_RS34730. KEGG R04292.

Genes: KALB_RS34730, KALB_RS22065, KALB_RS00890, KALB_RS05310, KALB_RS34720, KALB_RS06135, KALB_RS08005, KALB_RS39270, KALB_RS36185, KALB_RS31205, KALB_RS31210, KALB_RS31215, KALB_RS06140, KALB_RS31640, KALB_RS28775, KALB_RS34725, KALB_RS12300

Subsystem: Nicotinate and nicotinamide metabolism